Metabolic pathways - Kocuria rhizophila (part 4 of 6)
KEGG pathway krh01100
Organism: Kocuria rhizophila (Prokaryotes > Bacteria > Actinomycetota > Kocuria)
The steps and any description are KEGG's general ones. This genome's genes are matched to them by orthology.

Further reactions
Tetradecanoyl-[acp] + Malonyl-[acyl-carrier protein] <=> 3-Oxohexadecanoyl-[acp]. Tetradecanoyl-[acp] + Malonyl-[acyl-carrier protein] <=> 3-Oxohexadecanoyl-[acp] + CO2 + Acyl-carrier protein (R04968, EC 2.3.1.179). Catalysed by 3-oxoacyl-[acyl-carrier-protein] synthase II: fabF.
3-Oxohexadecanoyl-[acp] <=> (3R)-3-Hydroxypalmitoyl-[acyl-carrier protein]. (3R)-3-Hydroxypalmitoyl-[acyl-carrier protein] + NADP+ <=> 3-Oxohexadecanoyl-[acp] + NADPH + H+ (R04543, EC 1.1.1.100). Catalysed by 3-oxoacyl-[acyl-carrier protein] reductase: KRH_01670, fabG, KRH_16750.
Palmitoyl-CoA <=> trans-Hexadec-2-enoyl-CoA. Palmitoyl-CoA + FAD <=> trans-Hexadec-2-enoyl-CoA + FADH2 (R01279, EC 1.3.3.6, 1.3.8.7). Catalysed by acyl-CoA oxidase: KRH_16780; acyl-CoA dehydrogenase: KRH_20400.
trans-Hexadec-2-enoyl-CoA <=> (S)-3-Hydroxyhexadecanoyl-CoA. (S)-3-Hydroxyhexadecanoyl-CoA <=> trans-Hexadec-2-enoyl-CoA + H2O (R04738, EC 4.2.1.17). Catalysed by enoyl-CoA hydratase: echA.
Tetradecanoyl-CoA <=> trans-Tetradec-2-enoyl-CoA. Tetradecanoyl-CoA + FAD <=> trans-Tetradec-2-enoyl-CoA + FADH2 (R03990, EC 1.3.3.6, 1.3.8.7). Catalysed by acyl-CoA oxidase: KRH_16780; acyl-CoA dehydrogenase: KRH_20400.
trans-Tetradec-2-enoyl-CoA <=> (S)-3-Hydroxytetradecanoyl-CoA. (S)-3-Hydroxytetradecanoyl-CoA <=> trans-Tetradec-2-enoyl-CoA + H2O (R04740, EC 4.2.1.17). Catalysed by enoyl-CoA hydratase: echA.
Lauroyl-CoA <=> 2-trans-Dodecenoyl-CoA. Lauroyl-CoA + FAD <=> 2-trans-Dodecenoyl-CoA + FADH2 (R03857, EC 1.3.3.6, 1.3.8.7). Catalysed by acyl-CoA oxidase: KRH_16780; acyl-CoA dehydrogenase: KRH_20400.
2-trans-Dodecenoyl-CoA <=> (S)-3-Hydroxydodecanoyl-CoA. (S)-3-Hydroxydodecanoyl-CoA <=> 2-trans-Dodecenoyl-CoA + H2O (R04170, EC 4.2.1.17). Catalysed by enoyl-CoA hydratase: echA.
Decanoyl-CoA <=> trans-Dec-2-enoyl-CoA. Decanoyl-CoA + FAD <=> trans-Dec-2-enoyl-CoA + FADH2 (R04754, EC 1.3.3.6, 1.3.8.7). Catalysed by acyl-CoA oxidase: KRH_16780; acyl-CoA dehydrogenase: KRH_20400.
trans-Dec-2-enoyl-CoA <=> (S)-Hydroxydecanoyl-CoA. (S)-Hydroxydecanoyl-CoA <=> trans-Dec-2-enoyl-CoA + H2O (R04744, EC 4.2.1.17). Catalysed by enoyl-CoA hydratase: echA.
Octanoyl-CoA <=> trans-Oct-2-enoyl-CoA. Octanoyl-CoA + FAD <=> trans-Oct-2-enoyl-CoA + FADH2 (R03777, EC 1.3.3.6, 1.3.8.7). Catalysed by acyl-CoA oxidase: KRH_16780; acyl-CoA dehydrogenase: KRH_20400.
trans-Oct-2-enoyl-CoA <=> (S)-3-Hydroxyoctanoyl-CoA. (S)-3-Hydroxyoctanoyl-CoA <=> trans-Oct-2-enoyl-CoA + H2O (R04746, EC 4.2.1.17). Catalysed by enoyl-CoA hydratase: echA.
Hexanoyl-CoA <=> trans-Hex-2-enoyl-CoA. Hexanoyl-CoA + FAD <=> trans-Hex-2-enoyl-CoA + FADH2 (R04751, EC 1.3.3.6, 1.3.8.7). Catalysed by acyl-CoA oxidase: KRH_16780; acyl-CoA dehydrogenase: KRH_20400.
trans-Hex-2-enoyl-CoA <=> (S)-Hydroxyhexanoyl-CoA. (S)-Hydroxyhexanoyl-CoA <=> trans-Hex-2-enoyl-CoA + H2O (R04749, EC 4.2.1.17). Catalysed by enoyl-CoA hydratase: echA.
3-Oxohexanoyl-CoA <=> Butanoyl-CoA + Acetyl-CoA. Acetyl-CoA + Butanoyl-CoA <=> CoA + 3-Oxohexanoyl-CoA (R01177, EC 2.3.1.9). Catalysed by acetyl-CoA C-acetyltransferase: KRH_02360, fadA (KRH_16760).
Butanoyl-CoA <=> Crotonoyl-CoA. Butanoyl-CoA + FAD <=> FADH2 + Crotonoyl-CoA (R01175, EC 1.3.3.6, 1.3.8.7). Catalysed by acyl-CoA oxidase: KRH_16780; acyl-CoA dehydrogenase: KRH_20400.
Crotonoyl-CoA <=> (S)-3-Hydroxybutanoyl-CoA. (S)-3-Hydroxybutanoyl-CoA <=> Crotonoyl-CoA + H2O (R03026, EC 4.2.1.150, 4.2.1.17). Catalysed by enoyl-CoA hydratase: echA; short-chain-enoyl-CoA hydratase: KRH_05100.
Acetoacetyl-CoA <=> Acetyl-CoA. 2 Acetyl-CoA <=> CoA + Acetoacetyl-CoA (R00238, EC 2.3.1.9). Catalysed by acetyl-CoA C-acetyltransferase: KRH_02360, fadA.
3-Oxopropanoate <=> 3-Hydroxypropanoate. 3-Hydroxypropanoate + NADP+ <=> 3-Oxopropanoate + NADPH + H+ (R09289, EC 1.1.1.-). Catalysed by 3-hydroxypropanoate dehydrogenase: KRH_21300.
3-Hydroxypropionyl-CoA <=> Propenoyl-CoA. 3-Hydroxypropionyl-CoA <=> Propenoyl-CoA + H2O (R03045, EC 4.2.1.17). Catalysed by enoyl-CoA hydratase: echA.
Propanoyl-CoA <=> (S)-Methylmalonyl-CoA. ATP + Propanoyl-CoA + HCO3- <=> ADP + Orthophosphate + (S)-Methylmalonyl-CoA (R01859, EC 6.4.1.3). Catalysed by acetyl-CoA/propionyl-CoA/long-chain acyl-CoA carboxylase, biotin carboxylase, biotin carboxyl carrier protein: accA; propionyl-CoA/long-chain acyl-CoA carboxylase carboxyl transferase subunit: pccB (KRH_16840).
Catechol <=> 2-Hydroxymuconate semialdehyde. Catechol + Oxygen <=> 2-Hydroxymuconate semialdehyde (R00816, EC 1.13.11.2). Catalysed by catechol 2,3-dioxygenase: KRH_19920.
4-Methylcatechol <=> 2-Hydroxy-5-methyl-cis,cis-muconic semialdehyde. 4-Methylcatechol + Oxygen <=> 2-Hydroxy-5-methyl-cis,cis-muconic semialdehyde (R05295, EC 1.13.11.2). Catalysed by catechol 2,3-dioxygenase: KRH_19920.
OPC8-CoA <=> trans-2-Enoyl-OPC8-CoA. OPC8-CoA + FAD <=> trans-2-Enoyl-OPC8-CoA + FADH2 (R07888, EC 1.3.3.6). Catalysed by acyl-CoA oxidase: KRH_16780.
OPC6-CoA <=> trans-2-Enoyl-OPC6-CoA. OPC6-CoA + FAD <=> trans-2-Enoyl-OPC6-CoA + FADH2 (R07892, EC 1.3.3.6). Catalysed by acyl-CoA oxidase: KRH_16780.
OPC4-CoA <=> trans-2-Enoyl-OPC4-CoA. OPC4-CoA + FAD <=> trans-2-Enoyl-OPC4-CoA + FADH2 (R07896, EC 1.3.3.6). Catalysed by acyl-CoA oxidase: KRH_16780.
Pyruvate <=> Oxaloacetate. ATP + Pyruvate + HCO3- <=> ADP + Orthophosphate + Oxaloacetate (R00344, EC 6.4.1.1). Catalysed by pyruvate carboxylase: pyc (KRH_15040).
2-Oxoglutarate <=> L-Glutamate. L-Glutamate + NADP+ + H2O <=> 2-Oxoglutarate + Ammonia + NADPH + H+ (R00248, EC 1.4.1.13, 1.4.1.4). Catalysed by glutamate dehydrogenase (NADP+): gdhA (KRH_04830); glutamate synthase (NADPH) large chain: gltB (KRH_11830); glutamate synthase (NADPH) small chain: gltD (KRH_11840).
D-Erythrose 4-phosphate + Glycerone phosphate <=> Sedoheptulose 1,7-bisphosphate. Sedoheptulose 1,7-bisphosphate <=> Glycerone phosphate + D-Erythrose 4-phosphate (R01829, EC 4.1.2.13). Catalysed by fructose-bisphosphate aldolase, class II: fbaA.
L-Methionine <=> S-Adenosyl-L-methionine. Orthophosphate + Diphosphate + S-Adenosyl-L-methionine <=> ATP + L-Methionine + H2O (R00177, EC 2.5.1.6). Catalysed by S-adenosylmethionine synthetase: metK (KRH_13260).
5'-Methylthioadenosine <=> 5-Methylthio-D-ribose. 5'-Methylthioadenosine + H2O <=> Adenine + 5-Methylthio-D-ribose (R01401, EC 3.2.2.9). Catalysed by adenosylhomocysteine nucleosidase: mtn (KRH_15970).
5'-Methylthioadenosine <=> S-Methyl-5-thio-D-ribose 1-phosphate. 5'-Methylthioadenosine + Orthophosphate <=> Adenine + S-Methyl-5-thio-D-ribose 1-phosphate (R01402, EC 2.4.2.28). Catalysed by purine-nucleoside/S-methyl-5'-thioadenosine phosphorylase / adenosine deaminase: KRH_14780.
Geranylgeranyl diphosphate <=> Prephytoene diphosphate. 2 Geranylgeranyl diphosphate <=> Diphosphate + Prephytoene diphosphate (R02065, EC 2.5.1.32). Catalysed by 15-cis-phytoene synthase: crtB (KRH_20840).
Prephytoene diphosphate <=> 15-cis-Phytoene. Prephytoene diphosphate <=> Diphosphate + 15-cis-Phytoene (R04218, EC 2.5.1.32). Catalysed by 15-cis-phytoene synthase: crtB.
Dolichyl phosphate D-mannose + [Protein]-L-serine <=> (Man)1 (Ser/Thr)1. Dolichyl phosphate D-mannose + [Protein]-L-serine <=> Dolichyl phosphate + G13027 (R07620, EC 2.4.1.109). Catalysed by dolichyl-phosphate-mannose-protein mannosyltransferase: pmt (KRH_17440).
5-Aminopentanoate <=> 5-Oxopentanoate. 5-Aminopentanoate + 2-Oxoglutarate <=> 5-Oxopentanoate + L-Glutamate (R02274, EC 2.6.1.48). Catalysed by 4-aminobutyrate aminotransferase / (S)-3-amino-2-methylpropionate transaminase / 5-aminovalerate transaminase: gabT.
5-Oxopentanoate <=> Glutarate. 5-Oxopentanoate + NAD+ + H2O <=> Glutarate + NADH + H+ (R02401, EC 1.2.1.20). Catalysed by succinate-semialdehyde dehydrogenase / glutarate-semialdehyde dehydrogenase: KRH_19470, gabD, KRH_21630.
Glutaryl-CoA <=> Crotonoyl-CoA. Glutaryl-CoA + Electron-transferring flavoprotein <=> Crotonoyl-CoA + Reduced electron-transferring flavoprotein + CO2 (R02488, EC 1.3.8.6). Catalysed by glutaryl-CoA dehydrogenase: gcdH (KRH_00720), gcdH (KRH_05060), KRH_16510, gcdH (KRH_20950).
L-2-Aminoadipate <=> 2-Oxoadipate. L-2-Aminoadipate + 2-Oxoglutarate <=> 2-Oxoadipate + L-Glutamate (R01939, EC 2.6.1.39). Catalysed by 2-aminoadipate transaminase: KRH_21340, KRH_22450.
D-Glycerate <=> 2-Phospho-D-glycerate. D-Glycerate + ATP <=> 2-Phospho-D-glycerate + ADP (R08572, EC 2.7.1.165). Catalysed by glycerate 2-kinase: KRH_19880.
Malonyl-[acp] methyl ester <=> 3-Ketoglutaryl-[acp] methyl ester. Malonyl-[acp] methyl ester + Malonyl-[acyl-carrier protein] <=> 3-Ketoglutaryl-[acp] methyl ester + CO2 + Acyl-carrier protein (R10115, EC 2.3.1.179). Catalysed by 3-oxoacyl-[acyl-carrier-protein] synthase II: fabF.
3-Ketoglutaryl-[acp] methyl ester <=> 3-Hydroxyglutaryl-[acp] methyl ester. 3-Ketoglutaryl-[acp] methyl ester + NADPH + H+ <=> 3-Hydroxyglutaryl-[acp] methyl ester + NADP+ (R10116, EC 1.1.1.100). Catalysed by 3-oxoacyl-[acyl-carrier protein] reductase: KRH_01670, fabG, KRH_16750.
Glutaryl-[acp] methyl ester <=> 3-Ketopimeloyl-[acp] methyl ester. Glutaryl-[acp] methyl ester + Malonyl-[acyl-carrier protein] <=> 3-Ketopimeloyl-[acp] methyl ester + CO2 + Acyl-carrier protein (R10119, EC 2.3.1.179). Catalysed by 3-oxoacyl-[acyl-carrier-protein] synthase II: fabF.
3-Ketopimeloyl-[acp] methyl ester <=> 3-Hydroxypimeloyl-[acp] methyl ester. 3-Ketopimeloyl-[acp] methyl ester + NADPH + H+ <=> 3-Hydroxypimeloyl-[acp] methyl ester + NADP+ (R10120, EC 1.1.1.100). Catalysed by 3-oxoacyl-[acyl-carrier protein] reductase: KRH_01670, fabG, KRH_16750.
GTP <=> 2,5-Diamino-6-(5-phospho-D-ribosylamino)pyrimidin-4(3H)-one. GTP + 4 H2O <=> Formate + 2,5-Diamino-6-(5-phospho-D-ribosylamino)pyrimidin-4(3H)-one + 2 Orthophosphate (R00425, EC 3.5.4.25). Catalysed by GTP cyclohydrolase II: KRH_11710.
2,5-Diamino-6-(5-phospho-D-ribosylamino)pyrimidin-4(3H)-one <=> 5-Amino-6-(5'-phosphoribosylamino)uracil. 2,5-Diamino-6-(5-phospho-D-ribosylamino)pyrimidin-4(3H)-one + H2O <=> 5-Amino-6-(5'-phosphoribosylamino)uracil + Ammonia (R03459, EC 3.5.4.26). Catalysed by diaminohydroxyphosphoribosylaminopyrimidine deaminase / 5-amino-6-(5-phosphoribosylamino)uracil reductase: ribG (KRH_11690).
5-Amino-6-(5'-phosphoribosylamino)uracil <=> 5-Amino-6-(5'-phospho-D-ribitylamino)uracil. 5-Amino-6-(5'-phospho-D-ribitylamino)uracil + NADP+ <=> 5-Amino-6-(5'-phosphoribosylamino)uracil + NADPH + H+ (R03458, EC 1.1.1.193). Catalysed by diaminohydroxyphosphoribosylaminopyrimidine deaminase / 5-amino-6-(5-phosphoribosylamino)uracil reductase: ribG.
D-Ribulose 5-phosphate <=> L-3,4-Dihydroxybutan-2-one 4-phosphate. D-Ribulose 5-phosphate <=> L-3,4-Dihydroxybutan-2-one 4-phosphate + Formate (R07281, EC 4.1.99.12). Catalysed by 3,4-dihydroxy 2-butanone 4-phosphate synthase: KRH_11700.
5-Amino-6-(1-D-ribitylamino)uracil + L-3,4-Dihydroxybutan-2-one 4-phosphate <=> 6,7-Dimethyl-8-(D-ribityl)lumazine. 5-Amino-6-(1-D-ribitylamino)uracil + L-3,4-Dihydroxybutan-2-one 4-phosphate <=> 6,7-Dimethyl-8-(D-ribityl)lumazine + 2 H2O + Orthophosphate (R04457, EC 2.5.1.78). Catalysed by 6,7-dimethyl-8-ribityllumazine synthase: ribH (KRH_11720).
Riboflavin <=> FMN. ATP + Riboflavin <=> ADP + FMN (R00549, EC 2.7.1.26). Catalysed by riboflavin kinase / FMN adenylyltransferase: ribC (KRH_15990).
FMN <=> FAD. ATP + FMN <=> Diphosphate + FAD (R00161, EC 2.7.7.2). Catalysed by riboflavin kinase / FMN adenylyltransferase: ribC.
2-Methoxy-6-all-trans-polyprenyl-1,4-benzoquinol <=> 5-Methoxy-2-methyl-3-(all-trans-polyprenyl)benzene-1,4-diol. S-Adenosyl-L-methionine + 2-Methoxy-6-all-trans-polyprenyl-1,4-benzoquinol <=> S-Adenosyl-L-homocysteine + 5-Methoxy-2-methyl-3-(all-trans-polyprenyl)benzene-1,4-diol (R09737, EC 2.1.1.201). Catalysed by demethylmenaquinone methyltransferase / 2-methoxy-6-polyprenyl-1,4-benzoquinol methylase: menH.
UDP-glucose <=> UDP-glucuronate. UDP-glucose + H2O + 2 NAD+ <=> UDP-glucuronate + 2 NADH + 2 H+ (R00286, EC 1.1.1.22). Catalysed by UDPglucose 6-dehydrogenase: udg (KRH_12660).
Oxaloacetate <=> L-Aspartate. L-Aspartate + 2-Oxoglutarate <=> Oxaloacetate + L-Glutamate (R00355, EC 2.6.1.1). Catalysed by aspartate aminotransferase: KRH_05820.
Pyruvate <=> L-Alanine. L-Alanine + 2-Oxoglutarate <=> Pyruvate + L-Glutamate (R00258, EC 2.6.1.2). Catalysed by alanine-synthesizing transaminase: KRH_07080.
(6Z,9Z,12Z,15Z,18Z,21Z)-Tetracosahexaenoyl-CoA => (2E,6Z,9Z,12Z,15Z,18Z,21Z)-Tetracosaheptaenoyl-CoA. (6Z,9Z,12Z,15Z,18Z,21Z)-Tetracosahexaenoyl-CoA + Oxygen <=> (2E,6Z,9Z,12Z,15Z,18Z,21Z)-Tetracosaheptaenoyl-CoA + Hydrogen peroxide (R07934, EC 1.3.3.6). Catalysed by acyl-CoA oxidase: KRH_16780.
(6Z,9Z,12Z,15Z,18Z)-Tetracosapentaenoyl-CoA => (2E,6Z,9Z,12Z,15Z,18Z)-Tetracosahexaenoyl-CoA. (6Z,9Z,12Z,15Z,18Z)-Tetracosapentaenoyl-CoA + Oxygen <=> (2E,6Z,9Z,12Z,15Z,18Z)-Tetracosahexaenoyl-CoA + Hydrogen peroxide (R07950, EC 1.3.3.6). Catalysed by acyl-CoA oxidase: KRH_16780.
Anthraniloyl-CoA <=> 2-Methylquinolin-4-ol. Anthraniloyl-CoA + 2 Malonyl-CoA <=> 2-Methylquinolin-4-ol + 3 CO2 + 3 CoA (R12049, EC 2.3.1.-). Catalysed by acyl carrier protein: acpM (KRH_10770).
Indoleglycerol phosphate <=> Indole. Indoleglycerol phosphate <=> Indole + D-Glyceraldehyde 3-phosphate (R02340, EC 4.2.1.20). Catalysed by tryptophan synthase alpha chain: trpA (KRH_11810); tryptophan synthase beta chain: trpC_trpB (KRH_11800).
Acetate <=> Acetyl-CoA. ATP + Acetate + CoA <=> AMP + Diphosphate + Acetyl-CoA (R00235, EC 6.2.1.1). Catalysed by acetyl-CoA synthetase: KRH_01830, acs (KRH_04560).
5,10-Methylenetetrahydrofolate <=> 5-Methyltetrahydrofolate. 5-Methyltetrahydrofolate + NAD+ <=> 5,10-Methylenetetrahydrofolate + NADH + H+ (R07168, EC 1.5.1.54). Catalysed by methylenetetrahydrofolate reductase (NADH): metF (KRH_20900).
2-Oxo-3-hydroxy-4-phosphobutanoate <=> O-Phospho-4-hydroxy-L-threonine. O-Phospho-4-hydroxy-L-threonine + 2-Oxoglutarate <=> 2-Oxo-3-hydroxy-4-phosphobutanoate + L-Glutamate (R05085, EC 2.6.1.52). Catalysed by phosphoserine aminotransferase: serC.
L-Lysine <=> Cadaverine. L-Lysine <=> Cadaverine + CO2 (R00462, EC 4.1.1.18). Catalysed by lysine decarboxylase: ddc (KRH_10970).
Thiamin monophosphate <=> Thiamine. Thiamin monophosphate + H2O <=> Thiamine + Orthophosphate (R02135, EC 3.1.3.100). Catalysed by ribosome biogenesis GTPase / thiamine phosphate phosphatase: rsgA (KRH_09390).
3-Ureidopropionate <=> beta-Alanine. 3-Ureidopropionate + H2O <=> beta-Alanine + CO2 + Ammonia (R00905, EC 3.5.1.6). Catalysed by beta-ureidopropionase / N-carbamoyl-L-amino-acid hydrolase: KRH_00700.
(R)-3-Ureidoisobutyrate <=> (R)-3-Amino-2-methylpropanoate. (R)-3-Ureidoisobutyrate + H2O <=> (R)-3-Amino-2-methylpropanoate + CO2 + Ammonia (R04666, EC 3.5.1.6). Catalysed by beta-ureidopropionase / N-carbamoyl-L-amino-acid hydrolase: KRH_00700.
L-Threonine <=> 2-Oxobutanoate. L-Threonine <=> 2-Oxobutanoate + Ammonia (R00996, EC 4.3.1.19). Catalysed by threonine dehydratase: KRH_17730.
S-Adenosyl-L-homocysteine <=> S-Ribosyl-L-homocysteine. S-Adenosyl-L-homocysteine + H2O <=> S-Ribosyl-L-homocysteine + Adenine (R00194, EC 3.2.2.9). Catalysed by adenosylhomocysteine nucleosidase: mtn.
Ammonia <=> L-Glutamine. ATP + L-Glutamate + Ammonia <=> ADP + Orthophosphate + L-Glutamine (R00253, EC 6.3.1.2). Catalysed by glutamine synthetase: glnA (KRH_00940), glnA (KRH_10890), glnA (KRH_14490).
Very-long-chain acyl-CoA <=> Very-long-chain alpha-carboxyacyl-CoA. ATP + Very-long-chain acyl-CoA + HCO3- <=> ADP + Orthophosphate + Very-long-chain alpha-carboxyacyl-CoA (R13256, EC 6.4.1.-). Catalysed by acetyl-CoA/propionyl-CoA/long-chain acyl-CoA carboxylase, biotin carboxylase, biotin carboxyl carrier protein: accA; propionyl-CoA/long-chain acyl-CoA carboxylase carboxyl transferase subunit: pccB.
Chorismate <=> Anthranilate. Chorismate + Ammonia <=> Anthranilate + Pyruvate + H2O (R00985, EC 4.1.3.27). Catalysed by anthranilate synthase component I: trpE (KRH_11770).
Chorismate <=> Anthranilate. Chorismate + L-Glutamine <=> Anthranilate + Pyruvate + L-Glutamate (R00986, EC 4.1.3.27). Catalysed by anthranilate synthase component I: trpE.
Anthranilate <=> N-(5-Phospho-D-ribosyl)anthranilate. N-(5-Phospho-D-ribosyl)anthranilate + Diphosphate <=> Anthranilate + 5-Phospho-alpha-D-ribose 1-diphosphate (R01073, EC 2.4.2.18). Catalysed by anthranilate phosphoribosyltransferase: trpD (KRH_12790).
N-(5-Phospho-D-ribosyl)anthranilate <=> 1-(2-Carboxyphenylamino)-1-deoxy-D-ribulose 5-phosphate (R03509, EC 5.3.1.24). Catalysed by phosphoribosyl isomerase A: hisA.
Indoleglycerol phosphate <=> L-Tryptophan. L-Serine + Indoleglycerol phosphate <=> L-Tryptophan + D-Glyceraldehyde 3-phosphate + H2O (R02722, EC 4.2.1.20). Catalysed by tryptophan synthase alpha chain: trpA; tryptophan synthase beta chain: trpC_trpB.
(2R)-3-Sulfolactate <=> 3-Sulfopyruvate. (2R)-3-Sulfolactate + NAD+ <=> 3-Sulfopyruvate + NADH + H+ (R07136, EC 1.1.1.37). Catalysed by malate dehydrogenase: mdh.
Propanoyl-CoA <=> Propenoyl-CoA. Propanoyl-CoA + Oxygen <=> Propenoyl-CoA + Hydrogen peroxide (R12356, EC 1.3.3.6). Catalysed by acyl-CoA oxidase: KRH_16780.
3-Oxopropanoate <=> Acetyl-CoA. 3-Oxopropanoate + CoA + NAD+ <=> Acetyl-CoA + CO2 + NADH + H+ (R00705, EC 1.2.1.18, 1.2.1.27). Catalysed by malonate-semialdehyde dehydrogenase (acetylating) / methylmalonate-semialdehyde dehydrogenase: mmsA (KRH_16540), mmsA (KRH_23280).
3-Oxopropanoate <=> Acetyl-CoA. 3-Oxopropanoate + CoA + NADP+ <=> Acetyl-CoA + CO2 + NADPH + H+ (R00706, EC 1.2.1.18). Catalysed by malonate-semialdehyde dehydrogenase (acetylating) / methylmalonate-semialdehyde dehydrogenase: mmsA.
O-Phospho-L-homoserine <=> L-Threonine. O-Phospho-L-homoserine + H2O <=> L-Threonine + Orthophosphate (R01466, EC 4.2.3.1). Catalysed by threonine synthase: thrC (KRH_09650).
2-Hydroxy-5-carboxymethylmuconate semialdehyde <=> 5-Carboxymethyl-2-hydroxymuconate. 2-Hydroxy-5-carboxymethylmuconate semialdehyde + NAD+ + H2O <=> 5-Carboxymethyl-2-hydroxymuconate + NADH + H+ (R04418, EC 1.2.1.60). Catalysed by 5-carboxymethyl-2-hydroxymuconic-semialdehyde dehydrogenase: KRH_22030.
Ascorbate <=> L-Ascorbate 6-phosphate. Protein N(pi)-phospho-L-histidine + Ascorbate <=> Protein histidine + L-Ascorbate 6-phosphate (R07671, EC 2.7.1.194). Catalysed by ascorbate PTS system EIIA or EIIAB component: KRH_22560; ascorbate PTS system EIIC component: KRH_22570.
Acetoacetate <=> (R)-3-Hydroxybutanoate. (R)-3-Hydroxybutanoate + NAD+ <=> Acetoacetate + NADH + H+ (R01361, EC 1.1.1.30). Catalysed by 3-hydroxybutyrate dehydrogenase: bdhA (KRH_02330).
GTP <=> (8S)-3',8-Cyclo-7,8-dihydroguanosine 5'-triphosphate. GTP + S-Adenosyl-L-methionine + Reduced acceptor <=> (8S)-3',8-Cyclo-7,8-dihydroguanosine 5'-triphosphate + 5'-Deoxyadenosine + L-Methionine + Acceptor (R09394, EC 4.1.99.22). Catalysed by GTP 3',8-cyclase: moaA (KRH_05900).
(8S)-3',8-Cyclo-7,8-dihydroguanosine 5'-triphosphate <=> Precursor Z. (8S)-3',8-Cyclo-7,8-dihydroguanosine 5'-triphosphate + H2O <=> Precursor Z + Diphosphate (R11372, EC 4.6.1.17). Catalysed by cyclic pyranopterin monophosphate synthase: moaC (KRH_05920).
Adenylated molybdopterin <=> Molybdoenzyme molybdenum cofactor. Adenylated molybdopterin + Molybdate <=> Molybdoenzyme molybdenum cofactor + AMP + H2O (R09735, EC 2.10.1.1). Catalysed by molybdopterin molybdotransferase: KRH_05880, moeA (KRH_05910), KRH_20060.
8-Amino-7-(carboxyamino)nonanoate <=> Dethiobiotin. 8-Amino-7-(carboxyamino)nonanoate + ATP <=> Dethiobiotin + ADP + Orthophosphate (R12934, EC 6.3.3.3). Catalysed by dethiobiotin synthetase: bioD.
L-Glutamate + L-Cysteine <=> gamma-L-Glutamyl-L-cysteine. ATP + L-Glutamate + L-Cysteine <=> ADP + Orthophosphate + gamma-L-Glutamyl-L-cysteine (R00894, EC 6.3.2.2). Catalysed by glutamate---cysteine ligase / carboxylate-amine ligase: KRH_04780, KRH_06690.
1D-myo-Inositol 3-phosphate <=> myo-Inositol. 1D-myo-Inositol 3-phosphate + H2O <=> myo-Inositol + Orthophosphate (R01187, EC 3.1.3.25). Catalysed by myo-inositol-1(or 4)-monophosphatase: suhB (KRH_16720).
N-Acetylputrescine <=> N4-Acetylaminobutanal. N-Acetylputrescine + H2O + Oxygen <=> N4-Acetylaminobutanal + Ammonia + Hydrogen peroxide (R04025, EC 1.4.3.4). Catalysed by monoamine oxidase: KRH_17330.
alpha-D-Galactose <=> alpha-D-Galactose 1-phosphate. ATP + alpha-D-Galactose <=> ADP + alpha-D-Galactose 1-phosphate (R01092, EC 2.7.1.6). Catalysed by galactokinase: galK (KRH_16470).
2-Oxo-2,3-dihydrofuran-5-acetate <=> 3-Oxoadipate. 2-Oxo-2,3-dihydrofuran-5-acetate + H2O <=> 3-Oxoadipate (R02991, EC 3.1.1.24). Catalysed by 3-oxoadipate enol-lactonase: pcaD (KRH_06070).
1-Acyl-sn-glycerol 3-phosphate <=> Phosphatidate. Phosphatidate + CoA <=> 1-Acyl-sn-glycerol 3-phosphate + Acyl-CoA (R02241, EC 2.3.1.51). Catalysed by 1-acyl-sn-glycerol-3-phosphate acyltransferase: KRH_12050, KRH_14990, KRH_18600.
(S)-1-Pyrroline-5-carboxylate <=> L-Proline. L-Proline + NAD+ <=> (S)-1-Pyrroline-5-carboxylate + NADH + H+ (R01248, EC 1.5.1.2). Catalysed by pyrroline-5-carboxylate reductase: proC.
Phosphatidate <=> CDP-diacylglycerol. CTP + Phosphatidate <=> Diphosphate + CDP-diacylglycerol (R01799, EC 2.7.7.41). Catalysed by phosphatidate cytidylyltransferase: cdsA (KRH_16210), cdsA (KRH_22240).
Dihydrolipoylprotein <=> Enzyme N6-(dihydrolipoyl)lysine. Dihydrolipoylprotein + Lipoyl-carrier protein E2 <=> Glycine cleavage system H + Enzyme N6-(dihydrolipoyl)lysine (R12432, EC 2.3.1.204). Catalysed by lipoyl-[GcvH]:protein N-lipoyltransferase: KRH_14010.
L-Arogenate <=> L-Phenylalanine. L-Arogenate <=> L-Phenylalanine + H2O + CO2 (R00691, EC 4.2.1.51). Catalysed by prephenate dehydratase: pheA.
D-Arginine <=> 5-Guanidino-2-oxopentanoate. D-Arginine + Acceptor + H2O <=> 5-Guanidino-2-oxopentanoate + Ammonia + Reduced acceptor (R11018, EC 1.4.99.6). Catalysed by D-arginine dehydrogenase: KRH_16700.
Hexadecanoic acid <=> Palmitoyl-CoA. ATP + Hexadecanoic acid + CoA <=> AMP + Palmitoyl-CoA + Diphosphate (R01280, EC 6.2.1.3). Catalysed by long-chain-fatty-acid---CoA ligase: fadD (KRH_03520), KRH_15020, fadD (KRH_15500).
D-Ribose 5-phosphate <=> 5-Phospho-alpha-D-ribose 1-diphosphate. ATP + D-Ribose 5-phosphate <=> AMP + 5-Phospho-alpha-D-ribose 1-diphosphate (R01049, EC 2.7.6.1). Catalysed by ribose-phosphate pyrophosphokinase: prs (KRH_17240).
D-Ribose 5-phosphate + D-Glyceraldehyde 3-phosphate + L-Glutamine <=> Pyridoxal phosphate. D-Ribose 5-phosphate + D-Glyceraldehyde 3-phosphate + L-Glutamine <=> Pyridoxal phosphate + L-Glutamate + 3 H2O + Orthophosphate (R10089, EC 4.3.3.6). Catalysed by pyridoxal 5'-phosphate synthase pdxS subunit: pdx1 (KRH_01130); pyridoxal 5'-phosphate synthase pdxT subunit: pdx2 (KRH_01120).
2-Oxoadipate <=> Glutaryl-CoA. 2-Oxoadipate + CoA + NAD+ <=> Glutaryl-CoA + CO2 + NADH + H+ (R01933, EC 1.2.1.-). Catalysed by dihydrolipoyl dehydrogenase: lpd.
Cadaverine <=> N-Hydroxycadaverine. Cadaverine + FADH2 + Oxygen <=> N-Hydroxycadaverine + FAD + H2O (R13598, EC 1.14.13.-). Catalysed by putrescine/cadaverine/1,3-diaminopropane N-hydroxylase: KRH_10960.
Malonyl-[acyl-carrier protein] + Hexadecanoyl-[acp] <=> 3-Oxostearoyl-[acp]. Hexadecanoyl-[acp] + Malonyl-[acyl-carrier protein] <=> 3-Oxostearoyl-[acp] + Acyl-carrier protein + CO2 (R07762, EC 2.3.1.179). Catalysed by 3-oxoacyl-[acyl-carrier-protein] synthase II: fabF.
3-Oxostearoyl-[acp] <=> (3R)-3-Hydroxyoctadecanoyl-[acyl-carrier protein]. 3-Oxostearoyl-[acp] + NADPH + H+ <=> (3R)-3-Hydroxyoctadecanoyl-[acyl-carrier protein] + NADP+ (R07763, EC 1.1.1.100). Catalysed by 3-oxoacyl-[acyl-carrier protein] reductase: KRH_01670, fabG, KRH_16750.
Octanoic acid <=> [Lipoyl-carrier protein E2]-N6-octanoyl-L-lysine. ATP + Octanoic acid + Lipoyl-carrier protein E2 <=> [Lipoyl-carrier protein E2]-N6-octanoyl-L-lysine + AMP + Diphosphate (R12429, EC 6.3.1.20). Catalysed by lipoate---protein ligase: KRH_12500.
Retinol <=> Retinal. Retinol + NAD+ <=> Retinal + NADH + H+ (R02124, EC 1.1.1.1). Catalysed by alcohol dehydrogenase, propanol-preferring: KRH_02680, adh (KRH_07610).
CoA <=> Acyl-carrier protein. CoA + Apo-[acyl-carrier protein] <=> Adenosine 3',5'-bisphosphate + Acyl-carrier protein (R01625, EC 2.7.8.7, 2.7.8.-). Catalysed by holo-[acyl-carrier protein] synthase: acpS (KRH_06530), acpS (KRH_20420); 4'-phosphopantetheinyl transferase: KRH_11470.
Acetoacetyl-CoA <=> Acetoacetate. Succinyl-CoA + Acetoacetate <=> Succinate + Acetoacetyl-CoA (R00410, EC 2.8.3.5). Catalysed by 3-oxoacid CoA-transferase subunit A: scoA (KRH_02340); 3-oxoacid CoA-transferase subunit B: scoB (KRH_02350).
Acetoacetyl-CoA <=> Acetoacetate. ATP + Acetoacetate + CoA <=> AMP + Diphosphate + Acetoacetyl-CoA (R01357, EC 6.2.1.16). Catalysed by acetoacetyl-CoA synthetase: acsA (KRH_18620).
Acetoacetyl-CoA <=> (S)-3-Hydroxybutanoyl-CoA. (S)-3-Hydroxybutanoyl-CoA + NADP+ <=> Acetoacetyl-CoA + NADPH + H+ (R01976, EC 1.1.1.157). Catalysed by 3-hydroxybutyryl-CoA dehydrogenase: paaH, KRH_05090, KRH_19580.
3-Oxopropanoate <=> beta-Alanine. beta-Alanine + 2-Oxoglutarate <=> 3-Oxopropanoate + L-Glutamate (R00908, EC 2.6.1.19, 2.6.1.55). Catalysed by 4-aminobutyrate aminotransferase / (S)-3-amino-2-methylpropionate transaminase / 5-aminovalerate transaminase: gabT; taurine---2-oxoglutarate transaminase: KRH_23290.
Propanoyl-CoA <=> Propanoyl phosphate. Propanoyl-CoA + Orthophosphate <=> Propanoyl phosphate + CoA (R00921, EC 2.3.1.8). Catalysed by phosphate acetyltransferase: pta.
Propanoyl-CoA <=> Enzyme N6-(S-propyldihydrolipoyl)lysine. Propanoyl-CoA + Enzyme N6-(dihydrolipoyl)lysine <=> CoA + Enzyme N6-(S-propyldihydrolipoyl)lysine (R10998, EC 2.3.1.168). Catalysed by 2-oxoisovalerate dehydrogenase E2 component (dihydrolipoyl transacylase): KRH_03460, KRH_21270.
2,5-Dichloro-4-oxohex-2-enedioate <=> 2,5-Dichloro-carboxymethylenebut-2-en-4-olide. 2,5-Dichloro-carboxymethylenebut-2-en-4-olide + H2O <=> 2,5-Dichloro-4-oxohex-2-enedioate (R06835, EC 3.1.1.45). Catalysed by carboxymethylenebutenolidase: KRH_21990.
L-Glutamate <=> L-Glutamine. L-Glutamine + H2O <=> L-Glutamate + Ammonia (R00256, EC 3.5.1.2, 6.3.5.5). Catalysed by glutaminase: glsA (KRH_19010); carbamoyl-phosphate synthase large subunit: carB; carbamoyl-phosphate synthase small subunit: carA; phosphoribosylformylglycinamidine synthase subunit PurQ / glutaminase: purQ.
L-Glutamate <=> D-Glutamate (R00260, EC 5.1.1.3). Catalysed by glutamate racemase: murI (KRH_10000).
2-Oxoglutarate <=> L-Glutamate. 2 L-Glutamate + NADP+ <=> L-Glutamine + 2-Oxoglutarate + NADPH + H+ (R00114, EC 1.4.1.13). Catalysed by glutamate synthase (NADPH) large chain: gltB; glutamate synthase (NADPH) small chain: gltD.
L-Glutamate <=> (S)-1-Pyrroline-5-carboxylate. (S)-1-Pyrroline-5-carboxylate + NAD+ + 2 H2O <=> L-Glutamate + NADH + H+ (R00707, EC 1.2.1.88). Catalysed by RHH-type transcriptional regulator, proline utilization regulon repressor / proline dehydrogenase / delta 1-pyrroline-5-carboxylate dehydrogenase: putA.
2-Oxoglutarate <=> L-Glutamate. L-Glutamate + NAD+ + H2O <=> 2-Oxoglutarate + Ammonia + NADH + H+ (R00243, EC 1.4.1.2). Catalysed by glutamate dehydrogenase: gdh (KRH_20080).
(4R)-4-Hydroxy-2-oxoglutarate <=> L-erythro-4-Hydroxyglutamate. L-erythro-4-Hydroxyglutamate + 2-Oxoglutarate <=> (4R)-4-Hydroxy-2-oxoglutarate + L-Glutamate (R05052, EC 2.6.1.1). Catalysed by aspartate aminotransferase: KRH_05820.
L-erythro-4-Hydroxyglutamate <=> L-1-Pyrroline-3-hydroxy-5-carboxylate. L-1-Pyrroline-3-hydroxy-5-carboxylate + NAD+ + 2 H2O <=> L-erythro-4-Hydroxyglutamate + NADH + H+ (R04444, EC 1.2.1.88). Catalysed by RHH-type transcriptional regulator, proline utilization regulon repressor / proline dehydrogenase / delta 1-pyrroline-5-carboxylate dehydrogenase: putA.
L-erythro-4-Hydroxyglutamate <=> L-1-Pyrroline-3-hydroxy-5-carboxylate. L-1-Pyrroline-3-hydroxy-5-carboxylate + NADP+ + 2 H2O <=> L-erythro-4-Hydroxyglutamate + NADPH + H+ (R04445, EC 1.2.1.88). Catalysed by RHH-type transcriptional regulator, proline utilization regulon repressor / proline dehydrogenase / delta 1-pyrroline-5-carboxylate dehydrogenase: putA.
L-erythro-4-Hydroxyglutamate <=> L-4-Hydroxyglutamate semialdehyde. L-erythro-4-Hydroxyglutamate + NADH + H+ <=> L-4-Hydroxyglutamate semialdehyde + NAD+ + H2O (R05051, EC 1.2.1.88). Catalysed by RHH-type transcriptional regulator, proline utilization regulon repressor / proline dehydrogenase / delta 1-pyrroline-5-carboxylate dehydrogenase: putA.
L-Serine + Glyoxylate <=> Glycine + Hydroxypyruvate. L-Serine + Pyruvate <=> Hydroxypyruvate + L-Alanine (R00585, EC 2.6.1.51). Catalysed by alanine-glyoxylate transaminase / serine-glyoxylate transaminase / serine-pyruvate transaminase: KRH_19950.
Pyridoxine <=> Pyridoxine phosphate. ATP + Pyridoxine <=> ADP + Pyridoxine phosphate (R01909, EC 2.7.1.35). Catalysed by pyridoxine kinase: KRH_02900.
Hydroxypyruvate <=> 2-Hydroxy-3-oxopropanoate (R01394, EC 5.3.1.22). Catalysed by hydroxypyruvate isomerase: hyi (KRH_19870).
Pyruvate <=> (S)-Lactate. (S)-Lactate + 2 Ferricytochrome c <=> Pyruvate + 2 Ferrocytochrome c + 2 H+ (R00196, EC 1.1.2.3). Catalysed by L-lactate dehydrogenase (cytochrome): lldD (KRH_12300).
Acetate <=> Acetyl adenylate. ATP + Acetate <=> Diphosphate + Acetyl adenylate (R00316, EC 6.2.1.1). Catalysed by acetyl-CoA synthetase: KRH_01830, acs.
Acetyl adenylate <=> Acetyl-CoA. Acetyl adenylate + CoA <=> AMP + Acetyl-CoA (R00236, EC 6.2.1.1). Catalysed by acetyl-CoA synthetase: KRH_01830, acs.
Acetaldehyde <=> Acetate. Acetaldehyde + NADP+ + H2O <=> Acetate + NADPH + H+ (R00711, EC 1.2.1.-). Catalysed by aldehyde dehydrogenase: KRH_16890.
